# Fatty acid degradation - Mycobacterium tuberculosis HKBS1
KEGG pathway mtq00071
Organism: Mycobacterium tuberculosis HKBS1 (Prokaryotes > Bacteria > Actinomycetota > Mycobacterium)
Genes are placed on KEGG's reference pathway by orthology. The organism may not use every step.
Class: Metabolism > Lipid metabolism

beta-Oxidation (module M00087, complete in this genome):
Step 1: Palmitoyl-CoA => trans-Hexadec-2-enoyl-CoA. Palmitoyl-CoA + FAD <=> trans-Hexadec-2-enoyl-CoA + FADH2 (R01279, EC 1.3.8.7, 1.3.8.8). Catalysed by acyl-CoA dehydrogenase: fadE1 (HKBS1_0141), fadE2 (HKBS1_0167), fadE4 (HKBS1_0247), fadE13 (HKBS1_1027), fadE23 (HKBS1_3315); long-chain-acyl-CoA dehydrogenase: fadE20 (HKBS1_2874).
Step 2: trans-Hexadec-2-enoyl-CoA <=> (S)-3-Hydroxyhexadecanoyl-CoA. (S)-3-Hydroxyhexadecanoyl-CoA <=> trans-Hexadec-2-enoyl-CoA + H2O (R04738, EC 4.2.1.17). Catalysed by enoyl-CoA hydratase: echA8 (HKBS1_1133), echA12 (HKBS1_1572), echA14 (HKBS1_2631), echA17 (HKBS1_3205); 3-hydroxyacyl-CoA dehydrogenase / enoyl-CoA hydratase / 3-hydroxybutyryl-CoA epimerase: fadB (HKBS1_0903).
Step 3: (S)-3-Hydroxyhexadecanoyl-CoA <=> 3-Oxopalmitoyl-CoA. (S)-3-Hydroxyhexadecanoyl-CoA + NAD+ <=> 3-Oxopalmitoyl-CoA + NADH + H+ (R04737, EC 1.1.1.35). Catalysed by 3-hydroxyacyl-CoA dehydrogenase / enoyl-CoA hydratase / 3-hydroxybutyryl-CoA epimerase: fadB.
Step 4: 3-Oxopalmitoyl-CoA <=> Tetradecanoyl-CoA + Acetyl-CoA. Tetradecanoyl-CoA + Acetyl-CoA <=> CoA + 3-Oxopalmitoyl-CoA (R03991, EC 2.3.1.16). Catalysed by acetyl-CoA acyltransferase: ltp1 (HKBS1_2942), fadA5 (HKBS1_3759), fadA6 (HKBS1_3769).
Step 5: Tetradecanoyl-CoA => trans-Tetradec-2-enoyl-CoA. Tetradecanoyl-CoA + FAD <=> trans-Tetradec-2-enoyl-CoA + FADH2 (R03990, EC 1.3.8.7, 1.3.8.8). Catalysed by acyl-CoA dehydrogenase: fadE1, fadE2, fadE4, fadE13, fadE23; long-chain-acyl-CoA dehydrogenase: fadE20.
Step 6: trans-Tetradec-2-enoyl-CoA <=> (S)-3-Hydroxytetradecanoyl-CoA. (S)-3-Hydroxytetradecanoyl-CoA <=> trans-Tetradec-2-enoyl-CoA + H2O (R04740, EC 4.2.1.17). Catalysed by enoyl-CoA hydratase: echA8, echA12, echA14, echA17; 3-hydroxyacyl-CoA dehydrogenase / enoyl-CoA hydratase / 3-hydroxybutyryl-CoA epimerase: fadB.
Step 7: (S)-3-Hydroxytetradecanoyl-CoA <=> 3-Oxotetradecanoyl-CoA. (S)-3-Hydroxytetradecanoyl-CoA + NAD+ <=> 3-Oxotetradecanoyl-CoA + NADH (R04739, EC 1.1.1.35). Catalysed by 3-hydroxyacyl-CoA dehydrogenase / enoyl-CoA hydratase / 3-hydroxybutyryl-CoA epimerase: fadB.
Step 8: 3-Oxotetradecanoyl-CoA <=> Lauroyl-CoA + Acetyl-CoA. Lauroyl-CoA + Acetyl-CoA <=> CoA + 3-Oxotetradecanoyl-CoA (R03858, EC 2.3.1.16). Catalysed by acetyl-CoA acyltransferase: ltp1, fadA5, fadA6.
Step 9: Lauroyl-CoA => 2-trans-Dodecenoyl-CoA. Lauroyl-CoA + FAD <=> 2-trans-Dodecenoyl-CoA + FADH2 (R03857, EC 1.3.8.7, 1.3.8.8). Catalysed by acyl-CoA dehydrogenase: fadE1, fadE2, fadE4, fadE13, fadE23; long-chain-acyl-CoA dehydrogenase: fadE20.
Step 10: 2-trans-Dodecenoyl-CoA <=> (S)-3-Hydroxydodecanoyl-CoA. (S)-3-Hydroxydodecanoyl-CoA <=> 2-trans-Dodecenoyl-CoA + H2O (R04170, EC 4.2.1.17). Catalysed by enoyl-CoA hydratase: echA8, echA12, echA14, echA17; 3-hydroxyacyl-CoA dehydrogenase / enoyl-CoA hydratase / 3-hydroxybutyryl-CoA epimerase: fadB.
Step 11: (S)-3-Hydroxydodecanoyl-CoA <=> 3-Oxododecanoyl-CoA. (S)-3-Hydroxydodecanoyl-CoA + NAD+ <=> 3-Oxododecanoyl-CoA + NADH + H+ (R04741, EC 1.1.1.35). Catalysed by 3-hydroxyacyl-CoA dehydrogenase / enoyl-CoA hydratase / 3-hydroxybutyryl-CoA epimerase: fadB.
Step 12: 3-Oxododecanoyl-CoA <=> Decanoyl-CoA + Acetyl-CoA. Decanoyl-CoA + Acetyl-CoA <=> CoA + 3-Oxododecanoyl-CoA (R04742, EC 2.3.1.16). Catalysed by acetyl-CoA acyltransferase: ltp1, fadA5, fadA6.
Step 13: Decanoyl-CoA => trans-Dec-2-enoyl-CoA. Decanoyl-CoA + FAD <=> trans-Dec-2-enoyl-CoA + FADH2 (R04754, EC 1.3.8.7, 1.3.8.8). Catalysed by acyl-CoA dehydrogenase: fadE1, fadE2, fadE4, fadE13, fadE23; long-chain-acyl-CoA dehydrogenase: fadE20.
Step 14: trans-Dec-2-enoyl-CoA <=> (S)-Hydroxydecanoyl-CoA. (S)-Hydroxydecanoyl-CoA <=> trans-Dec-2-enoyl-CoA + H2O (R04744, EC 4.2.1.17). Catalysed by enoyl-CoA hydratase: echA8, echA12, echA14, echA17; 3-hydroxyacyl-CoA dehydrogenase / enoyl-CoA hydratase / 3-hydroxybutyryl-CoA epimerase: fadB.
Step 15: (S)-Hydroxydecanoyl-CoA <=> 3-Oxodecanoyl-CoA. Reaction R04743. No gene is listed for this step.
Step 16: 3-Oxodecanoyl-CoA <=> Octanoyl-CoA + Acetyl-CoA. Octanoyl-CoA + Acetyl-CoA <=> CoA + 3-Oxodecanoyl-CoA (R03778, EC 2.3.1.16). Catalysed by acetyl-CoA acyltransferase: ltp1, fadA5, fadA6.
Step 17: Octanoyl-CoA => trans-Oct-2-enoyl-CoA. Octanoyl-CoA + FAD <=> trans-Oct-2-enoyl-CoA + FADH2 (R03777, EC 1.3.8.7, 1.3.8.8). Catalysed by acyl-CoA dehydrogenase: fadE1, fadE2, fadE4, fadE13, fadE23; long-chain-acyl-CoA dehydrogenase: fadE20.
Step 18: trans-Oct-2-enoyl-CoA <=> (S)-3-Hydroxyoctanoyl-CoA. (S)-3-Hydroxyoctanoyl-CoA <=> trans-Oct-2-enoyl-CoA + H2O (R04746, EC 4.2.1.17). Catalysed by enoyl-CoA hydratase: echA8, echA12, echA14, echA17; 3-hydroxyacyl-CoA dehydrogenase / enoyl-CoA hydratase / 3-hydroxybutyryl-CoA epimerase: fadB.
Step 19: (S)-3-Hydroxyoctanoyl-CoA <=> 3-Oxooctanoyl-CoA. (S)-3-Hydroxyoctanoyl-CoA + NAD+ <=> 3-Oxooctanoyl-CoA + NADH + H+ (R04745, EC 1.1.1.35). Catalysed by 3-hydroxyacyl-CoA dehydrogenase / enoyl-CoA hydratase / 3-hydroxybutyryl-CoA epimerase: fadB.
Step 20: 3-Oxooctanoyl-CoA <=> Hexanoyl-CoA + Acetyl-CoA. Hexanoyl-CoA + Acetyl-CoA <=> CoA + 3-Oxooctanoyl-CoA (R04747, EC 2.3.1.16). Catalysed by acetyl-CoA acyltransferase: ltp1, fadA5, fadA6.
Step 21: Hexanoyl-CoA => trans-Hex-2-enoyl-CoA. Hexanoyl-CoA + FAD <=> trans-Hex-2-enoyl-CoA + FADH2 (R04751, EC 1.3.8.7, 1.3.8.8). Catalysed by acyl-CoA dehydrogenase: fadE1, fadE2, fadE4, fadE13, fadE23; long-chain-acyl-CoA dehydrogenase: fadE20.
Step 22: trans-Hex-2-enoyl-CoA <=> (S)-Hydroxyhexanoyl-CoA. (S)-Hydroxyhexanoyl-CoA <=> trans-Hex-2-enoyl-CoA + H2O (R04749, EC 4.2.1.17). Catalysed by enoyl-CoA hydratase: echA8, echA12, echA14, echA17; 3-hydroxyacyl-CoA dehydrogenase / enoyl-CoA hydratase / 3-hydroxybutyryl-CoA epimerase: fadB.
Step 23: (S)-Hydroxyhexanoyl-CoA <=> 3-Oxohexanoyl-CoA. (S)-Hydroxyhexanoyl-CoA + NAD+ <=> 3-Oxohexanoyl-CoA + NADH + H+ (R04748, EC 1.1.1.35). Catalysed by 3-hydroxyacyl-CoA dehydrogenase / enoyl-CoA hydratase / 3-hydroxybutyryl-CoA epimerase: fadB.
Step 24: 3-Oxohexanoyl-CoA <=> Butanoyl-CoA + Acetyl-CoA. Acetyl-CoA + Butanoyl-CoA <=> CoA + 3-Oxohexanoyl-CoA (R01177, EC 2.3.1.16, 2.3.1.9). Catalysed by acetyl-CoA C-acetyltransferase: fadA2 (HKBS1_0260), fadA (HKBS1_0902), HKBS1_0962, fadA3 (HKBS1_1137), fadA4 (HKBS1_1411), HKBS1_1960, ltp3 (HKBS1_3736); acetyl-CoA acyltransferase: ltp1, fadA5, fadA6.
Step 25: Butanoyl-CoA => Crotonoyl-CoA. Butanoyl-CoA + FAD <=> FADH2 + Crotonoyl-CoA (R01175, EC 1.3.8.7). Catalysed by acyl-CoA dehydrogenase: fadE1, fadE2, fadE4, fadE13, fadE23.
Step 26: Crotonoyl-CoA <=> (S)-3-Hydroxybutanoyl-CoA. (S)-3-Hydroxybutanoyl-CoA <=> Crotonoyl-CoA + H2O (R03026, EC 4.2.1.17). Catalysed by enoyl-CoA hydratase: echA8, echA12, echA14, echA17; 3-hydroxyacyl-CoA dehydrogenase / enoyl-CoA hydratase / 3-hydroxybutyryl-CoA epimerase: fadB.
Step 27: (S)-3-Hydroxybutanoyl-CoA <=> Acetoacetyl-CoA. (S)-3-Hydroxybutanoyl-CoA + NAD+ <=> Acetoacetyl-CoA + NADH + H+ (R01975, EC 1.1.1.35). Catalysed by 3-hydroxyacyl-CoA dehydrogenase / enoyl-CoA hydratase / 3-hydroxybutyryl-CoA epimerase: fadB.
Step 28: Acetoacetyl-CoA <=> Acetyl-CoA. 2 Acetyl-CoA <=> CoA + Acetoacetyl-CoA (R00238, EC 2.3.1.16, 2.3.1.9). Catalysed by acetyl-CoA C-acetyltransferase: fadA2, fadA, HKBS1_0962, fadA3, fadA4, HKBS1_1960, ltp3; acetyl-CoA acyltransferase: ltp1, fadA5, fadA6.

Further reactions:
- Hexadecanoic acid <=> Palmitoyl-CoA. ATP + Hexadecanoic acid + CoA <=> AMP + Palmitoyl-CoA + Diphosphate (R01280, EC 6.2.1.3). Catalysed by long-chain-fatty-acid---CoA ligase: fadD15 (HKBS1_2312); long-chain-fatty-acid---CoA ligase: fadD13 (HKBS1_3255).
- (S)-3-Hydroxybutanoyl-CoA <=> (R)-3-Hydroxybutanoyl-CoA (R03276, EC 5.1.2.3). Catalysed by 3-hydroxyacyl-CoA dehydrogenase / enoyl-CoA hydratase / 3-hydroxybutyryl-CoA epimerase: fadB.
- Acyl-carrier protein + Long-chain fatty acid <=> Long-chain acyl-[acyl-carrier protein]. ATP + Long-chain fatty acid + Acyl-carrier protein <=> AMP + Diphosphate + Long-chain acyl-[acyl-carrier protein] (R01406, EC 6.2.1.20). Catalysed by long-chain-fatty-acid--[acyl-carrier-protein] ligase: fadD33 (HKBS1_1433).
- Glutaryl-CoA => Crotonoyl-CoA. Glutaryl-CoA + FAD <=> FADH2 + Crotonoyl-CoA + CO2 (R02487, EC 1.3.8.6). Catalysed by glutaryl-CoA dehydrogenase: fadE7 (HKBS1_0415).
- Primary alcohol <=> Aldehyde. Primary alcohol + NAD+ <=> Aldehyde + NADH + H+ (R00623, EC 1.1.1.1). Catalysed by S-(hydroxymethyl)glutathione dehydrogenase / alcohol dehydrogenase: adhB (HKBS1_0800); alcohol dehydrogenase, propanol-preferring: adhA (HKBS1_1955).
- Aldehyde <=> Fatty acid. Aldehyde + NAD+ + H2O <=> Fatty acid + NADH + H+ (R00631, EC 1.2.1.3). Catalysed by aldehyde dehydrogenase (NAD+): HKBS1_0158, HKBS1_0239, aldA (HKBS1_0807).
- Fatty acid => omega-Hydroxy fatty acid. Fatty acid + Oxygen + 2 Reduced rubredoxin + 2 H+ <=> omega-Hydroxy fatty acid + 2 Oxidized rubredoxin + H2O (R01347, EC 1.14.15.3). Catalysed by alkane 1-monooxygenase: alkB (HKBS1_3438).
- Oxidized rubredoxin => Reduced rubredoxin. 2 Reduced rubredoxin + NAD+ + H+ <=> 2 Oxidized rubredoxin + NADH (R02000, EC 1.18.1.3). Catalysed by 3-phenylpropionate/trans-cinnamate dioxygenase ferredoxin reductase component: HKBS1_1962.
- Reduced rubredoxin + Alkane => Primary alcohol + Oxidized rubredoxin. Alkane + 2 Reduced rubredoxin + Oxygen + 2 H+ <=> 2 Oxidized rubredoxin + Primary alcohol + H2O (R02281, EC 1.14.15.3). Catalysed by alkane 1-monooxygenase: alkB.

Modules complete in this genome:
- beta-Oxidation, acyl-CoA synthesis (M00086)
- beta-Oxidation (M00087)
